Organism: Homo sapiens
Category: Metabolic

## Summary
A triglyceride (TG, triacylglycerol, TAG, or triacylglyceride) is an ester derived from glycerol and three fatty acids. Triglycerides are the main constituents of body fat in humans and other animals, as well as vegetable fat. They are also present in the blood to enable the bidirectional transference of adipose fat and blood glucose from the liver, and are a major component of human skin oils. (Wikipedia) De novo biosynthesis of triglycerides is also known as the phosphatidic acid pathway, and it is mainly associated with the liver and adipose tissue. All membrane-localized enzymes are coloured dark green in the image. First, dihydroxyacetone phosphate (or glycerone phosphate) from glycolysis is used by the cytosolic enzyme glycerol-3-phosphate dehydrogenase [NAD(+)] to synthesize sn-glycerol 3-phosphate. Second, the mitochondrial outer membrane enzyme glycerol-3-phosphate acyltransferase esterifies an acyl-group to the sn-1 position of sn-glycerol 3-phosphate to form 1-acyl-sn-glycerol 3-phosphate (lysophosphatidic acid or LPA). The next three steps are localized to the endoplasmic reticulum membrane. The enzyme 1-acyl-sn-glycerol-3-phosphate acyltransferase converts LPA into phosphatidic acid (1,2-diacyl-sn-glycerol 3-phosphate) by esterifying an acyl-group to the sn-2 position of the glycerol backbone. Next, magnesium-dependent phosphatidate phosphatase catalyzes the conversion of phosphatidic acid into diacylglycerol. Last, the enzyme diacylglycerol O-acyltransferase synthesizes triacylglycerol from diacylglycerol and a fatty acyl-CoA.

## Reactions
1. NADH + Dihydroxyacetone phosphate + Hydrogen Ion => NAD + Glycerol 3-phosphate; enzyme: Glycerol-3-phosphate dehydrogenase [NAD(+)], cytoplasmic (GPD1)
2. Meadoyl-CoA + Glycerol 3-phosphate => Coenzyme A + LPA(20:3(5Z,8Z,11Z)/0:0); enzyme: Glycerol-3-phosphate acyltransferase 1, mitochondrial (GPAM)
3. Myristoleoyl-CoA + LPA(20:3(5Z,8Z,11Z)/0:0) => Coenzyme A + PA(20:3(5Z,8Z,11Z)/14:1(9Z)); enzyme: 1-acyl-sn-glycerol-3-phosphate acyltransferase alpha (AGPAT1)
4. Water + PA(20:3(5Z,8Z,11Z)/14:1(9Z)) => DG(20:3(5Z,8Z,11Z)/14:1(9Z)/0:0) + Phosphate; enzyme: Phosphatidate phosphatase LPIN1 (LPIN1)
5. Osbondoyl-CoA + DG(20:3(5Z,8Z,11Z)/14:1(9Z)/0:0) => Coenzyme A + TG(20:3(5Z,8Z,11Z)/14:1(9Z)/22:5(4Z,7Z,10Z,13Z,16Z)); enzyme: Diacylglycerol O-acyltransferase 1 (DGAT1)

## Linked pathways
Glycolysis via Dihydroxyacetone phosphate

## Proteins
Glycerol-3-phosphate acyltransferase 1, mitochondrial (GPAM, Q9HCL2); Glycerol-3-phosphate dehydrogenase [NAD(+)], cytoplasmic (GPD1, P21695); 1-acyl-sn-glycerol-3-phosphate acyltransferase alpha (AGPAT1, Q99943); Diacylglycerol O-acyltransferase 1 (DGAT1, O75907); Phosphatidate phosphatase LPIN1 (LPIN1, Q14693)

## Metabolites
Coenzyme A; DG(20:3(5Z,8Z,11Z)/14:1(9Z)/0:0); Dihydroxyacetone phosphate; Glycerol 3-phosphate; Hydrogen Ion; LPA(20:3(5Z,8Z,11Z)/0:0); Meadoyl-CoA; Myristoleoyl-CoA; NAD; NADH; Osbondoyl-CoA; PA(20:3(5Z,8Z,11Z)/14:1(9Z)); Phosphate; TG(20:3(5Z,8Z,11Z)/14:1(9Z)/22:5(4Z,7Z,10Z,13Z,16Z)); Water

## References
PMID 18238778, PMID 21873652, PMID 16214399, PMID 8944226, PMID 24549054, PMID 7772607, PMID 14702039, PMID 17974005

Pathway: De Novo Triacylglycerol Biosynthesis TG(20:3(5Z,8Z,11Z)/14:1(9Z)/22:5(4Z,7Z,10Z,13Z,16Z)) (SMP0023107, PW023982)